AGORA2 Campylobacter coli 1098: Lipopolysaccharide biosynthesis
Organism: Campylobacter coli 1098
30 reactions and 20 genes.

1. 3-deoxy-D-manno-octulosonic-acid 8-phosphate synthease, reversible, EC 2.5.1.55
   D-Arabinose 5-phosphate + Water + Phosphoenolpyruvate <=> 3-Deoxy-D-manno-octulosonate 8-phosphate + hydrogenphosphate  (cytosol)
   Genes: CCO23_RS04140
   MetaNetX MNXR3176

2. 3-deoxy-manno-octulosonate-8-phosphatase, EC 3.1.3.45
   Water + 3-Deoxy-D-manno-octulosonate 8-phosphate => 3-Deoxy-D-manno-2-octulosonate + hydrogenphosphate  (cytosol)
   Genes: FOC43_RS04305 or CCO23_RS05670
   MetaNetX MNXR3175

3. 3-deoxy-manno-octulosonate cytidylyltransferase, EC 2.7.7.38
   CTP + 3-Deoxy-D-manno-2-octulosonate => CMP-3-deoxy-D-manno-octulosonate + Diphosphate  (cytosol)
   Genes: (CCO23_RS00710 or WP_002780354.1) or (CCO23_RS07990 or WP_002806265.1)
   MetaNetX MNXR69298

4. 3-deoxy-D-manno-octulosonic acid transferase, EC 2.4.99.13
   CMP-3-deoxy-D-manno-octulosonate + KDO-lipid IV(A) <=> CMP + proton + KDO(2)-lipid IV(A)  (cytosol)
   MetaNetX MNXR3620

5. Endotoxin Synthesis (lauroyl transferase), EC 2.3.1.-
   Dodecanoyl-ACP (n-C12:0ACP) + KDO(2)-lipid IV(A) => acyl carrier protein + KDO(2)-lipid IV(A) with laurate  (cytosol)
   Genes: CCO23_RS06200
   MetaNetX MNXR37169

6. Endotoxin Synthesis (myristoyl transferase), EC 2.3.1.-
   KDO(2)-lipid IV(A) with laurate + Myristoyl-ACP (n-C14:0ACP) => acyl carrier protein + KDO(2)-lipid (A)  (cytosol)
   MetaNetX MNXR26675

7. heptosyltransferase I (LPS core synthesis), EC 2.4.1.-
   ADP-L-glycero-D-manno-heptose + KDO(2)-lipid (A) => ADP + proton + heptosyl-kdo2-lipidA  (cytosol)
   Genes: CCO23_RS06195 or WP_002806628.1
   MetaNetX MNXR2941

8. heptosyltransferase II (LPS core synthesis), EC 2.4.1.-
   ADP-L-glycero-D-manno-heptose + heptosyl-kdo2-lipidA => ADP + proton + heptosyl-heptosyl-kdo2-lipidA  (cytosol)
   Genes: CCO23_RS06275
   MetaNetX MNXR2942

9. LPS heptose kinase I (LPS core synthesis), EC 2.7.1.166
   ATP + heptosyl-heptosyl-kdo2-lipidA => ADP + proton + phospho-heptosyl-heptosyl-kdo2-lipidA  (cytosol)
   MetaNetX MNXR69227

10. heptosyltransferase III (LPS core synthesis), EC 2.4.1.-
   ADP-L-glycero-D-manno-heptose + phospho-heptosyl-heptosyl-kdo2-lipidA => ADP + proton + heptosyl-phospho-heptosyl-heptosyl-kdo2-lipidA  (cytosol)
   MetaNetX MNXR83108

11. LPS heptose kinase II (LPS core synthesis), EC 2.7.1.167
   ATP + heptosyl-phospho-heptosyl-heptosyl-kdo2-lipidA => ADP + proton + phospho-heptosyl-phospho-heptosyl-heptosyl-kdo2-lipidA  (cytosol)
   MetaNetX MNXR69228

12. 3-deoxy-D-manno-octulosonic acid transferase III (LPS core biosynthesis), EC 2.4.99.12
   CMP-3-deoxy-D-manno-octulosonate + phospho-heptosyl-phospho-heptosyl-heptosyl-kdo2-lipidA => CMP + proton + kdo-phospho-heptosyl-phospho-heptosyl-heptosyl-kdo2-lipidA  (cytosol)
   MetaNetX MNXR69478

13. rhamnosyltransferase I (LPS core biosynthesis), EC 2.4.1.-
   dTDP-L-rhamnose + kdo-phospho-heptosyl-phospho-heptosyl-heptosyl-kdo2-lipidA => dTDP + proton + inner core oligosaccharide lipid A (E coli)  (cytosol)
   MetaNetX MNXR94267

14. glucosyltransferase I (LPS core synthesis), EC 2.4.1.-
   inner core oligosaccharide lipid A (E coli) + UDPglucose => glucosyl-inner core oligosaccharide lipid A + proton + UDP  (cytosol)
   MetaNetX MNXR94192

15. galactosyltransferase I (LPS core synthesis), EC 2.4.1.-
   glucosyl-inner core oligosaccharide lipid A + UDPglucose => galactosyl-glucosyl-inner core oligosaccharide lipid A + proton + UDP  (cytosol)
   MetaNetX MNXR69104

16. glucosyltransferase II (LPS core synthesis), EC 2.4.1.-
   galactosyl-glucosyl-inner core oligosaccharide lipid A + UDPglucose => glucosyl-galactosyl-glucosyl-inner core oligosaccharide lipid A + proton + UDP  (cytosol)
   MetaNetX MNXR69158

17. glucosyltransferase III (LPS core synthesis), EC 2.4.1.-
   glucosyl-galactosyl-glucosyl-inner core oligosaccharide lipid A + UDPglucose => glucosyl-glucosyl-galactosyl-glucosyl-inner core oligosaccharide lipid A + proton + UDP  (cytosol)
   MetaNetX MNXR69159

18. heptosyltransferase IV (LPS core synthesis), EC 2.4.1.56
   ADP-L-glycero-D-manno-heptose + glucosyl-glucosyl-galactosyl-glucosyl-inner core oligosaccharide lipid A => ADP + core oligosaccharide lipid A + proton  (cytosol)
   MetaNetX MNXR83109

19. 3-deoxy-D-manno-octulosonic acid transferase, EC 2.4.99.12
   CMP-3-deoxy-D-manno-octulosonate + 2,3,23-Tetrakis(beta-hydroxymyristoyl)-D-glucosaminyl-1,6-beta-D-glucosamine 1,4-bisphosphate => CMP + proton + KDO-lipid IV(A)  (cytosol)
   MetaNetX MNXR3619

20. sedoheptulose 7-phosphate isomerase (reversible), EC 5.3.1.-
   Sedoheptulose 7-phosphate <=> D-Glycero-D-manno-heptose 7-phosphate  (cytosol)
   MetaNetX MNXR19002

21. D-glycero-D-manno-heptose 7-phosphate kinase, EC 2.7.1.167, 2.7.7.70
   ATP + D-Glycero-D-manno-heptose 7-phosphate => ADP + D-Glycero-D-manno-heptose 1,7-bisphosphate + proton  (cytosol)
   MetaNetX MNXR58824

22. D-glycero-D-manno-heptose 1,7-bisphosphate phosphatase, EC 3.1.3.82, 3.1.3.83
   D-Glycero-D-manno-heptose 1,7-bisphosphate + Water => D-Glycero-D-manno-heptose 1-phosphate + hydrogenphosphate  (cytosol)
   Genes: CCO23_RS06295
   MetaNetX MNXR2786

23. D-glycero-D-manno-hepose 1-phosphate adenyltransferase, EC 2.7.1.167, 2.7.7.70
   ATP + D-Glycero-D-manno-heptose 1-phosphate + proton => ADP-D-glycero-D-manno-heptose + Diphosphate  (cytosol)
   MetaNetX MNXR74523

24. ADP-D-glycero-D-manno-heptose epimerase, EC 5.1.3.20
   ADP-D-glycero-D-manno-heptose => ADP-L-glycero-D-manno-heptose  (cytosol)
   Genes: CCO23_RS06290
   MetaNetX MNXR74422

25. dTDP-4-dehydrorhamnose reductase, reversible, EC 1.1.1.133
   dTDP-4-dehydro-6-deoxy-L-mannose(2-) + proton + Nicotinamide adenine dinucleotide phosphate - reduced <=> dTDP-L-rhamnose + Nicotinamide adenine dinucleotide phosphate  (cytosol)
   MetaNetX MNXR69950

26. UDP-3-O-acetylglucosamine deacetylase, EC 3.5.1.108
   Water + UDP-3-O-(3-hydroxytetradecanoyl)-N-acetylglucosamine => Acetate + UDP-3-O-(3-hydroxytetradecanoyl)-D-glucosamine  (cytosol)
   Genes: CCO23_RS07920 or lpxC
   MetaNetX MNXR56025

27. UDP-3-O-(3-hydroxymyristoyl)glucosamine acyltransferase, EC 2.3.1.191
   (R)-3-Hydroxytetradecanoyl-[acyl-carrier protein] + UDP-3-O-(3-hydroxytetradecanoyl)-D-glucosamine => acyl carrier protein + proton + UDP-2,3-bis(3-hydroxytetradecanoyl)glucosamine  (cytosol)
   Genes: CCO23_RS06980
   MetaNetX MNXR38093

28. Lipid A disaccaride synthase, EC 2.4.1.182
   2,3-Bis(3-hydroxytetradecanoyl)-beta-D-glucosaminyl 1-phosphate + UDP-2,3-bis(3-hydroxytetradecanoyl)glucosamine => proton + Lipid A Disaccharide + UDP  (cytosol)
   Genes: CCO23_RS03340 or WP_002778080.1
   MetaNetX MNXR55674

29. Tetraacyldisaccharide 4kinase, EC 2.7.1.130
   ATP + Lipid A Disaccharide => ADP + proton + 2,3,23-Tetrakis(beta-hydroxymyristoyl)-D-glucosaminyl-1,6-beta-D-glucosamine 1,4-bisphosphate  (cytosol)
   Genes: CCO23_RS00700 or FOC43_RS03620
   MetaNetX MNXR5010

30. UDP-sugar hydrolase, EC 3.6.1.45
   Water + UDP-2,3-bis(3-hydroxytetradecanoyl)glucosamine => 2 proton + 2,3-Bis(3-hydroxytetradecanoyl)-beta-D-glucosaminyl 1-phosphate + UMP  (cytosol)
   MetaNetX MNXR5314